Valine, leucine and isoleucine degradation in Limosilactobacillus reuteri
Subsystem of Lactobacillus reuteri strain 482_54 (Tjmoutinho/Lactobacillus), a genome-scale metabolic model of Limosilactobacillus reuteri. It holds 6 reactions and 2 genes.
The model file names no subsystems; reactions are grouped by the subsystem or pathway that their identifiers have in BiGG, VMH, KEGG or MetaCyc, so a group may be only a fragment of its pathway.

1. (2S,3S)-3-hydroxy-2-methylbutanoyl-CoA:NAD+ oxidoreductase, EC 1.1.1.178, 1.1.1.35
   NAD + 2-methyl-3-hydroxy-butyryl-CoA ⇌ NADH + H+ + 2-Methylacetoacetyl-CoA  (cytosol)
   Genes: 1598_._177_._peg_._788 or 1598_._177_._peg_._788

2. acetyl-CoA:propanoyl-CoA 2-C-acetyltransferase, EC 2.3.1.16, 2.3.1.9
   Acetyl-CoA + Propionyl-CoA ⇌ CoA + 2-Methylacetoacetyl-CoA  (cytosol)
   Genes: 1598_._177_._peg_._1247

3. (2S,3S)-3-Hydroxy-2-methylbutanoyl-CoA hydro-liase, EC 4.2.1.17
   2-methyl-3-hydroxy-butyryl-CoA → H2O + Tiglyl-CoA  (cytosol)

4. L-Isoleucine:2-oxoglutarate aminotransferase, EC 2.6.1.42
   2-Oxoglutarate + L-Isoleucine → L-Glutamate + 3MOP  (cytosol)

5. (S)-3-Hydroxy-3-methylglutaryl-CoA hydro-lyase (trans-3-methylglutaconyl-CoA-forming), EC 4.2.1.18
   HMG-CoA → H2O + 3-Methylglutaconyl-CoA  (cytosol)

6. 3-Methylcrotonoyl-CoA:carbon-dioxide ligase (ADP-forming), EC 6.4.1.4
   ADP + Phosphate + H+ + 3-Methylglutaconyl-CoA → ATP + H2CO3 + Dimethylacryloyl-CoA  (cytosol)

Genes: 1598_._177_._peg_._788, 1598_._177_._peg_._1247